Terpenoid backbone biosynthesis in Bacillus cereus m1293
Subsystem of AGORA2 Bacillus cereus m1293, a genome-scale metabolic model of Bacillus cereus m1293, version 2.01. It holds 15 reactions and 19 genes.

1. 1-deoxy-D-xylulose 5-phosphate synthase (DXPS), EC 4.1.3.37
   Glyceraldehyde 3-phosphate + H+ + Pyruvate → CO2 + 1-deoxy-D-xylulose 5-phosphate  (cytosol)
   Genes: 526973.3.5468.peg
   MetaNetX MNXR55306

2. 1-deoxy-D-xylulose reductoisomerase, reversible (DXPRIr), EC 1.1.1.267
   1-deoxy-D-xylulose 5-phosphate + H+ + NADPH ⇌ 2-C-methyl-D-erythritol 4-phosphate + NADP+  (cytosol)
   Genes: (BCERE0001_RS15055 or BCERE0001_RS17260) or (WP_000790362.1 or WP_000241819.1)
   MetaNetX MNXR1818

3. 2-C-methyl-D-erythritol 4-phosphate cytidylyltransferase (MEPCT), EC 2.7.7.60
   2-C-methyl-D-erythritol 4-phosphate + CTP + H+ → 4-(cytidine 5-diphospho)-2-C-methyl-D-erythritol + Diphosphate  (cytosol)
   Genes: WP_000288304.1 or BCERE0001_RS00390
   MetaNetX MNXR69431

4. 4-(cytidine 5-diphospho)-2-C-methyl-D-erythritol kinase (CDPMEK), EC 2.7.1.148
   4-(cytidine 5-diphospho)-2-C-methyl-D-erythritol + ATP → 2-phospho-4-(cytidine 5-diphospho)-2-C-methyl-D-erythritol + ADP + H+  (cytosol)
   Genes: BCERE0001_RS00180
   MetaNetX MNXR1102

5. 2-C-methyl-D-erythritol 2,4-cyclodiphosphate synthase (MECDPS), EC 4.6.1.12
   2-phospho-4-(cytidine 5-diphospho)-2-C-methyl-D-erythritol → 2-C-methyl-D-erythritol 2,4-cyclodiphosphate + CMP  (cytosol)
   Genes: WP_000488386.1 or BCERE0001_RS00395
   MetaNetX MNXR3474

6. 2C-methyl-D-erythritol 2,4 cyclodiphosphate dehydratase (MECDPDH2), EC 1.17.7.1
   2-C-methyl-D-erythritol 2,4-cyclodiphosphate + NADH → 1-hydroxy-2-methyl-2-(E)-butenyl 4-diphosphate + H2O + NAD+  (cytosol)
   Genes: BCERE0001_RS20205
   MetaNetX MNXR55700

7. 1-hydroxy-2-methyl-2-(E)-butenyl 4-diphosphate reductase (dmpp) (DMPPS), EC 1.17.1.2
   1-hydroxy-2-methyl-2-(E)-butenyl 4-diphosphate + H+ + NADH → Dimethylallyl diphosphate + H2O + NAD+  (cytosol)
   MetaNetX MNXR68731

8. dimethylallyl-diphosphate:leachianone-G 2-dimethylallyltransferase (LCNGDMAT)
   Dimethylallyl diphosphate + Leachianone G ⇌ Diphosphate + Sophoraflavanone G  (cytosol)
   Genes: BCERE0001_RS17835

9. dimethylallyl-diphosphate:naringenin 8-dimethylallyltransferase (NGNDMAT)
   Dimethylallyl diphosphate + Naringenin ⇌ Flavaprenin + Diphosphate  (cytosol)
   Genes: BCERE0001_RS23300 or WP_000536360.1 or BCERE0001_RS14690

10. geranylgeranyltranstransferase (GGTT), EC 2.5.1.81
   2-trans,6-trans,10-trans-geranylgeranyl diphosphate(3-) + Isopentenyl diphosphate → all-trans-Pentaprenyl diphosphate + Diphosphate  (cytosol)
   Genes: (WP_000776082.1 or BCERE0001_RS07060) or BCERE0001_RS07070
   MetaNetX MNXR71442

11. trans-pentaprenyltranstransferase (PPTT), EC 2.5.1.90
   Isopentenyl diphosphate + all-trans-Pentaprenyl diphosphate → all-trans-Hexaprenyl diphosphate + Diphosphate  (cytosol)
   Genes: (BCERE0001_RS07060 or WP_000776082.1) or BCERE0001_RS07070
   MetaNetX MNXR74519

12. trans-hexaprenyltranstransferase (HEXTT), EC 2.5.1.30
   all-trans-Hexaprenyl diphosphate + Isopentenyl diphosphate → all-trans-Heptaprenyl diphosphate + Diphosphate  (cytosol)
   Genes: (BCERE0001_RS07060 or WP_000776082.1) and BCERE0001_RS07070
   MetaNetX MNXR69238

13. all-trans-Heptaprenyltransferase (HETT), EC 2.5.1.90
   all-trans-Heptaprenyl diphosphate + Isopentenyl diphosphate → all-trans-Octaprenyl diphosphate + Diphosphate  (cytosol)
   MetaNetX MNXR74518

14. S-prenyl-L-cysteine:oxygen oxidoreductase (PCYSOR)
   H2O + O2 + Prenyl-L-cysteine → L-cysteine + Hydrogen peroxide + Prenal  (cytosol)
   Genes: WP_001291872.1

15. prenyl transferase (PREN), EC 2.5.1.30
   Farnesyl diphosphate + 4 Isopentenyl diphosphate → all-trans-Heptaprenyl diphosphate + 4 Diphosphate  (cytosol)